lactis_Fisetin (AndrasHartmann/OptPipe), a genome-scale metabolic model of Lactococcus lactis: subsystems with one or two reactions

Central Metabolism
- S 2 Acetolactate + H + 0.5 O2 → CO2 + Diacetyl + H2O in the cytoplasm. oxidative decarboxylation of acetolacate chemical, no gene assigned.
- R R 2 3 Butanediol + NAD+ ⇌ R Acetoin + H + Nicotinamide adenine dinucleotide reduced in the cytoplasm. R R butanediol dehydrogenase (EC 1.1.1.4), encoded by llmg_1642.

Putative
- N Acetyl D mannosamine 6 phosphate → N Acetyl D glucosamine 6 phosphate in the cytoplasm. N acetylmannosamine 6 phoshpate epimerase, encoded by llmg_1317.

Alanine and aspartate metabolism
- 2_Oxoglutarate + L_Aspartate ⇌ L_Glutamate + Oxaloacetate in the cytoplasm. aspartate transaminase, encoded by llmg_2019.

Nucleotide Metabolism
- dUTP + H2O → dUMP + H + Diphosphate in the cytoplasm. dUTP diphosphatase (EC 3.6.1.-, 3.6.1.23, 3.6.1.9), encoded by llmg_0816 or llmg_0191.
- 2 Deoxy D ribose 1 phosphate ⇌ 2 Deoxy D ribose 5 phosphate in the cytoplasm. phosphopentomutase deoxyribose (EC 5.4.2.7), encoded by llmg_1601.

Transport Extracellular
- Galactitol [extracellular] + Phosphoenolpyruvate [cytoplasm] → Galactitol 1 phosphate [cytoplasm] + Pyruvate [cytoplasm]. Galactitol transport via PEPPyr PTS, encoded by llmg_0126 and llmg_0127.
- ATP [cytoplasm] + H2O [cytoplasm] + Spermidine [extracellular] → ADP [cytoplasm] + H [cytoplasm] + Phosphate [cytoplasm] + Spermidine [cytoplasm]. spermidine transport via ABC system (EC 3.6.3.31), encoded by llmg_1328 and llmg_1327 and llmg_1326 and llmg_1325.

Putative Transporters
- 4_Aminobutanoate [cytoplasm] + L_Glutamate [extracellular] ⇌ 4_Aminobutanoate [extracellular] + L_Glutamate [cytoplasm]. 4 aminobutyrateglutamate antiport, encoded by llmg_1178.

Glutamate metabolism
- L_Glutamate + H → 4_Aminobutanoate + CO2 in the cytoplasm. glutamate decarboxylase (EC 4.1.1.15), encoded by llmg_1179.

Valine leucine and isoleucine metabolism
- 2_Oxoglutarate + L_Isoleucine ⇌ S 3 Methyl 2 oxopentanoate + L_Glutamate in the cytoplasm. isoleucine transaminase (EC 2.6.1.42), encoded by llmg_1181.
- 2_Oxoglutarate + L_Valine ⇌ 3 Methyl 2 oxobutanoate + L_Glutamate in the cytoplasm. valine transaminase (EC 2.6.1.42, 2.6.1.6), encoded by llmg_1181.

Other
- Ammonium ⇌ H + Ammonia in the cytoplasm. nh4 Dissociation, no gene assigned.

Glycine and Serine Metabolism
- 3_Phosphohydroxypyruvate + L_Glutamate → 2_Oxoglutarate + O Phospho L serine in the cytoplasm. phosphoserine transaminase (EC 2.6.1.52), encoded by llmg_0565.
- H2O + O Phospho L serine → Phosphate + L_Serine in the cytoplasm. phosphoserine phosphatase L serine (EC 3.1.3.3), encoded by llmg_0567.

Pentose Phosphate Cycle
- alpha D Ribose 5 phosphate ⇌ D Ribulose 5 phosphate in the cytoplasm. ribose 5 phosphate isomerase (EC 5.3.1.6), encoded by llmg_2511 or llmg_0958.

Cplx Carb
- ATP + L_Lysine + UDP N acetylmuramoyl L alanyl D glutamate → ADP + 2 H + Phosphate + UDP N acetylmuramoyl L alanyl D glutamyl L lysine in the cytoplasm. UDP N acetylmuramoyl L alanyl D glutamate lysine synthetase alpha glutamate (EC 6.3.2.7), encoded by llmg_1465 or llmg_1989.
- H2O + Undecaprenyl_diphosphate → H + Phosphate + Undecaprenyl_phosphate in the cytoplasm. undecaprenyl diphosphatase, no gene assigned.

Lipid Cell Wall Metabolism
- UDPglucose ⇌ UDPgalactose in the cytoplasm. UDPglucose 4 epimerase (EC 5.1.3.2), encoded by llmg_2233.

amino acid metabolism
- ATP + tRNA Val + L_Valine → AMP + H + Diphosphate + L Valyl tRNA Val in the cytoplasm. Valyl tRNA synthetase (EC 6.1.1.9), encoded by llmg_2455.